A KEGG organism pathway
Organism: Chlamydia psittaci 01DC12 (Prokaryotes > Bacteria > Chlamydiota > Chlamydia)
The steps and any description are KEGG's general ones. This genome's genes are matched to them by orthology.

Reaction sequence 1:
1) 2-Oxoglutarate + Enzyme N6-(lipoyl)lysine => [Dihydrolipoyllysine-residue succinyltransferase] S-succinyldihydrolipoyllysine. 2-Oxoglutarate + Thiamin diphosphate <=> 3-Carboxy-1-hydroxypropyl-ThPP + CO2 (R00621, EC 1.2.4.2). Catalysed by 2-oxoglutarate dehydrogenase E1 component: sucA (BN356_4161). Then: 3-Carboxy-1-hydroxypropyl-ThPP + Enzyme N6-(lipoyl)lysine <=> [Dihydrolipoyllysine-residue succinyltransferase] S-succinyldihydrolipoyllysine + Thiamin diphosphate (R03316, EC 1.2.4.2). Catalysed by 2-oxoglutarate dehydrogenase E1 component: sucA. Alternatively: 2-Oxoglutarate + Enzyme N6-(lipoyl)lysine <=> [Dihydrolipoyllysine-residue succinyltransferase] S-succinyldihydrolipoyllysine + CO2 (R01700, EC 1.2.4.2). Catalysed by 2-oxoglutarate dehydrogenase E1 component: sucA.
2) [Dihydrolipoyllysine-residue succinyltransferase] S-succinyldihydrolipoyllysine <=> Succinyl-CoA + Enzyme N6-(dihydrolipoyl)lysine. Succinyl-CoA + Enzyme N6-(dihydrolipoyl)lysine <=> CoA + [Dihydrolipoyllysine-residue succinyltransferase] S-succinyldihydrolipoyllysine (R02570, EC 2.3.1.61). Catalysed by 2-oxoglutarate dehydrogenase E2 component (dihydrolipoamide succinyltransferase): BN356_2261, sucB (BN356_4171).
3) Enzyme N6-(dihydrolipoyl)lysine <=> Enzyme N6-(lipoyl)lysine. Enzyme N6-(dihydrolipoyl)lysine + NAD+ <=> Enzyme N6-(lipoyl)lysine + NADH + H+ (R07618, EC 1.8.1.4). Catalysed by dihydrolipoyl dehydrogenase: pdhD (BN356_9231).
4) Succinyl-CoA <=> Succinate. ATP + Succinate + CoA <=> ADP + Orthophosphate + Succinyl-CoA (R00405, EC 6.2.1.5). Catalysed by succinyl-CoA synthetase alpha subunit: sucD (BN356_7751); succinyl-CoA synthetase beta subunit: sucC (BN356_7761).
5) Succinate <=> Fumarate. Quinone + Succinate <=> Hydroquinone + Fumarate (R02164, EC 1.3.5.1). Catalysed by succinate dehydrogenase flavoprotein subunit: sdhA (BN356_9581); succinate dehydrogenase iron-sulfur subunit: sdhB (BN356_9571); succinate dehydrogenase cytochrome b subunit: sdhC (BN356_9591).
6) Fumarate <=> (S)-Malate. (S)-Malate <=> Fumarate + H2O (R01082, EC 4.2.1.2). Catalysed by fumarate hydratase, class II: fumR (BN356_7371).
7) (S)-Malate <=> Oxaloacetate. (S)-Malate + NAD+ <=> Oxaloacetate + NADH + H+ (R00342, EC 1.1.1.37). Catalysed by malate dehydrogenase: BN356_7221.

Reaction sequence 2:
1) Pyruvate + Thiamin diphosphate => 2-(alpha-Hydroxyethyl)thiamine diphosphate. Pyruvate + Thiamin diphosphate <=> 2-(alpha-Hydroxyethyl)thiamine diphosphate + CO2 (R00014, EC 1.2.4.1). Catalysed by pyruvate dehydrogenase E1 component subunit alpha: pdhA (BN356_4741); pyruvate dehydrogenase E1 component subunit beta: pdhB (BN356_4731).
2) 2-(alpha-Hydroxyethyl)thiamine diphosphate + Enzyme N6-(lipoyl)lysine <=> [Dihydrolipoyllysine-residue acetyltransferase] S-acetyldihydrolipoyllysine + Thiamin diphosphate (R03270, EC 1.2.4.1). Catalysed by pyruvate dehydrogenase E1 component subunit alpha: pdhA; pyruvate dehydrogenase E1 component subunit beta: pdhB.
3) [Dihydrolipoyllysine-residue acetyltransferase] S-acetyldihydrolipoyllysine <=> Acetyl-CoA + Enzyme N6-(dihydrolipoyl)lysine. Acetyl-CoA + Enzyme N6-(dihydrolipoyl)lysine <=> CoA + [Dihydrolipoyllysine-residue acetyltransferase] S-acetyldihydrolipoyllysine (R02569, EC 2.3.1.12). Catalysed by pyruvate dehydrogenase E2 component (dihydrolipoyllysine-residue acetyltransferase): pdhC (BN356_4721).
- Alternative to steps 1-3: Pyruvate => Acetyl-CoA. Pyruvate + CoA + NAD+ <=> Acetyl-CoA + CO2 + NADH + H+ (R00209, EC 1.2.1.104). Catalysed by pyruvate dehydrogenase E1 component subunit alpha: pdhA; pyruvate dehydrogenase E1 component subunit beta: pdhB; dihydrolipoyl dehydrogenase: pdhD; pyruvate dehydrogenase E2 component (dihydrolipoyllysine-residue acetyltransferase): pdhC.
4) Enzyme N6-(dihydrolipoyl)lysine <=> Enzyme N6-(lipoyl)lysine. Reaction R07618 (pdhD), as in step 3 of reaction sequence 1.

Further reactions:
- Oxaloacetate => Phosphoenolpyruvate. GTP + Oxaloacetate <=> GDP + Phosphoenolpyruvate + CO2 (R00431, EC 4.1.1.32). Catalysed by phosphoenolpyruvate carboxykinase (GTP): BN356_9051.
- Oxaloacetate => Phosphoenolpyruvate. ITP + Oxaloacetate <=> IDP + Phosphoenolpyruvate + CO2 (R00726, EC 4.1.1.32). Catalysed by phosphoenolpyruvate carboxykinase (GTP): BN356_9051.

Compounds on the reference map, across all species:
Pyruvate; Acetyl-CoA; 2-Oxoglutarate; Oxaloacetate; Succinate; Thiamin diphosphate; Phosphoenolpyruvate; Succinyl-CoA; Fumarate; (S)-Malate; Citrate; Isocitrate; cis-Aconitate; 2-(alpha-Hydroxyethyl)thiamine diphosphate; Oxalosuccinate; 3-Carboxy-1-hydroxypropyl-ThPP; Enzyme N6-(lipoyl)lysine; Enzyme N6-(dihydrolipoyl)lysine; [Dihydrolipoyllysine-residue succinyltransferase] S-succinyldihydrolipoyllysine; [Dihydrolipoyllysine-residue acetyltransferase] S-acetyldihydrolipoyllysine

Name of this pathway: Citrate cycle (TCA cycle) - Chlamydia psittaci 01DC12
KEGG pathway cpsd00020
Class: Metabolism > Carbohydrate metabolism

The citrate cycle (TCA cycle, Krebs cycle) is an important aerobic pathway for the final steps of the oxidation of carbohydrates and fatty acids. The cycle starts with acetyl-CoA, the activated form of acetate, derived from glycolysis and pyruvate oxidation for carbohydrates and from beta oxidation of fatty acids. The two-carbon acetyl group in acetyl-CoA is transferred to the four-carbon compound of oxaloacetate to form the six-carbon compound of citrate. In a series of reactions two carbons in citrate are oxidized to CO2 and the reaction pathway supplies NADH for use in the oxidative phosphorylation and other metabolic processes. The pathway also supplies important precursor metabolites including 2-oxoglutarate. At the end of the cycle the remaining four-carbon part is transformed back to oxaloacetate. According to the genome sequence data, many organisms seem to lack genes for the full cycle, but contain genes for specific segments.

Modules complete in this genome:
- Citrate cycle, second carbon oxidation, 2-oxoglutarate => oxaloacetate (M00011)
- Pyruvate oxidation, pyruvate => acetyl-CoA (M00307)

Related pathways:
- Glycolysis / Gluconeogenesis; Fatty acid biosynthesis; Oxidative phosphorylation; Alanine, aspartate and glutamate metabolism; Valine, leucine and isoleucine degradation; D-Amino acid metabolism; Glyoxylate and dicarboxylate metabolism
